Sphingolipid metabolism in Lactiplantibacillus plantarum
Subsystem of Lactobacillus plantarum strain XJ25 (Tjmoutinho/Lactobacillus), a genome-scale metabolic model of Lactiplantibacillus plantarum. It holds 5 reactions and 4 genes.
The model file names no subsystems; reactions are grouped by the subsystem or pathway that their identifiers have in BiGG, VMH, KEGG or MetaCyc, so a group may be only a fragment of its pathway.

1. beta-D-Galactosyl-1,4-beta-D-glucosylceramide galactohydrolase, EC 3.2.1.23
   H2O + LacCer ⇌ Galactose + Glucocerebroside  (cytosol)
   Genes: 1590_._290_._peg_._2675

2. beta-D-Galactosyl-1,4-beta-D-glucosylceramide galactohydrolase, EC 3.2.1.23
   H2O + LacCer ⇌ beta D-Galactose + Glucocerebroside  (cytosol)
   Genes: 1590_._290_._peg_._2675

3. Sphingomyelin cholinephosphohydrolase, EC 3.1.4.12
   H2O + Sphingomyelin ⇌ H+ + Ceramide + Phosphocholine  (cytosol)
   Genes: 1590_._290_._peg_._2732

4. Acylneuraminyl hydrolase, EC 3.2.1.18
   Neu5Ac + Cerebroside ⇌ H2O + GM4  (cytosol)
   Genes: 1590_._290_._peg_._6

5. CDPcholine:sphingosine cholinephosphotransferase, EC 2.7.8.10
   CDPcholine + Sphingoid ⇌ CMP + H+ + Sphingosyl-phosphocholine  (cytosol)
   Genes: 1590_._290_._peg_._1313